One subsystem of SRR9275062.asm1 (Gibbons-Lab/2021_microbiome_course_data), a genome-scale metabolic model of an organism or community that the file does not name: 3 reactions and 3 genes.
The model file names no subsystems; reactions are grouped by the subsystem or pathway that their identifiers have in BiGG, VMH, KEGG or MetaCyc, so a group may be only a fragment of its pathway.

- D-Glucose 6-phosphate => 1D-myo-Inositol 1-phosphate in the cytosol. Myo Inositol 1 phosphate synthase (EC 5.5.1.4), encoded by k141_64_24.
- D-Glucose 6-phosphate <=> 1D-myo-Inositol 3-phosphate in the cytosol. 1D-myo-inositol-3-phosphate lyase (isomerizing) (EC 5.5.1.4), encoded by k141_64_24.
- H2O + 1D-myo-Inositol 3-phosphate => Myo-Inositol + Phosphate in the cytosol. 1D-myo-Inositol 3-phosphate phosphohydrolase (EC 3.1.3.25), encoded by k141_21_94 or k141_56_25.

Genes: k141_64_24, k141_21_94, k141_56_25

Subsystem: Inositol phosphate metabolism